ectoine biosynthesis in an organism or community that the file does not name
Subsystem of akk_GCF_018847015.1 (Zhangjyfree/fast-mic-manuscript), a genome-scale metabolic model of an organism or community that the file does not name. It holds 3 reactions and 3 genes.

1. ATP:L-aspartate 4-phosphotransferase, EC 2.7.2.4
   ATP + L-Aspartate <-> ADP + 4-Phospho-L-aspartate  (cytosol)
   Genes: NZ_CP072018_1_2313

2. L-Aspartate-4-semialdehyde:NADP+ oxidoreductase (phosphorylating), EC 1.2.1.11
   Phosphate + NADP + L-Aspartate4-semialdehyde <-> H+ + NADPH + 4-Phospho-L-aspartate  (cytosol)
   Genes: NZ_CP072018_1_488

3. L-2,4-diaminobutyrate:2-oxoglutarate 4-aminotransferase, EC 2.6.1.76
   L-Glutamate + L-Aspartate4-semialdehyde <-> 2-Oxoglutarate + L-2,4-Diaminobutyrate  (cytosol)
   Genes: NZ_CP072018_1_1371